A KEGG organism pathway
Organism: Lysobacter sp. FW306-1B-D06B (Prokaryotes > Bacteria > other Gammaproteobacteria > Lysobacter)
Derived from the reference map by orthology, which does not show that the pathway is active here.
Only part of this genome's gene assignments is listed here.

[Reactions]
* D-Ribulose 5-phosphate <=> D-Ribose 5-phosphate. D-Ribose 5-phosphate <=> D-Ribulose 5-phosphate (R01056, EC 5.3.1.6). Catalysed by ribose 5-phosphate isomerase A: rpiA (AAFF32_19560).

The pathway described above: Pentose phosphate pathway - Lysobacter sp. FW306-1B-D06B
KEGG pathway lyf00030
Class: Metabolism > Carbohydrate metabolism
